One subsystem of metacyc_16_0_correct_with_REVERSE (sthiele/pyasp), a genome-scale metabolic model of an organism or community that the file does not name: 3 reactions.
The model file names no subsystems; reactions are grouped by the subsystem or pathway that their identifiers have in BiGG, VMH, KEGG or MetaCyc, so a group may be only a fragment of its pathway.

reaction | equation | compartment | EC | gene rule | PMID
D-aldohexopyranoside dehydrogenase | lactose: C12H22O11 + an oxidized electron acceptor: -> 3+-ketolactose: C12H20O11 + a reduced electron acceptor: | CCO-CYTOSOL | - | - | -
3-Ketolactose galactohydrolase | 3+-ketolactose: C12H20O11 + H2O: H2O -> 3-keto-beta-D-galactose: C6H10O6 + beta-D-glucose: C6H12O6 | CCO-CYTOSOL | - | - | -
rxn06315 | 3 H+: H + 3-keto-beta-D-galactose: C6H10O6 + NADP+: C21H25N7O17P3 -> beta-D-galactose: C6H12O6 + NADPH: C21H26N7O17P3 | CCO-CYTOSOL | - | - | -

Subsystem: lactose degradation II